Ethylbenzene degradation in Pantoea sp. (strain At-9b)
Subsystem of Path2Models BMID000000141128, a genome-scale metabolic model of Pantoea sp. (strain At-9b). It holds 1 reaction and 2 genes.
The model assigns no subsystems; reactions are grouped by the KEGG pathway of their KEGG reaction, so a group may be only a fragment of its pathway. Arrows are two-way because the pipeline did not curate directions.

reaction | equation | compartment | EC | gene rule | PMID
R05506 | CoA + 3-oxo-3-phenylpropionyl-CoA ⇌ acetyl-CoA(4-) + benzoyl-CoA | intracellular | 2.3.1.-, 2.3.1.16 | Pat9b_0193 or Pat9b_2787 | -